Histidine metabolism in Firmicutes bacterium CAG:534 (metagenomic species pangenome msp_0330)
Subsystem of Gut microbiome atlas model msp_0330, a genome-scale metabolic model of Firmicutes bacterium CAG:534 (metagenomic species pangenome msp_0330). It holds 9 reactions.
The model file names no subsystems; reactions are grouped by the subsystem or pathway that their identifiers have in BiGG, VMH, KEGG or MetaCyc, so a group may be only a fragment of its pathway.

1. 1-(5-Phospho-D-ribosyl)-ATP:pyrophosphate phosphoribosyl-transferase, EC 2.4.2.17
   ATP + PRPP => PPi + Phosphoribosyl-ATP  (cytosol)

2. Phosphoribosyl-ATP pyrophosphohydrolase, EC 3.6.1.31
   H2O + Phosphoribosyl-ATP => PPi + Phosphoribosyl-AMP  (cytosol)

3. 1-(5-phospho-D-ribosyl)-AMP 1,6-hydrolase, EC 3.5.4.19
   H2O + Phosphoribosyl-AMP <=> phosphoribosylformiminoaicar-phosphate  (cytosol)

4. N-(5'-Phospho-D-ribosylformimino)-5-amino-1-, EC 5.3.1.16
   phosphoribosylformiminoaicar-phosphate <=> phosphoribulosylformimino-AICAR-phosphate  (cytosol)

5. Imidazole-glycerol-3-phosphate synthase, EC 2.4.2.-, 4.1.3.-, 4.3.2.10
   L-Glutamine + phosphoribulosylformimino-AICAR-phosphate => L-Glutamate + H+ + D-erythro-imidazol-glycerol-phosphate + AICAR  (cytosol)

6. 5-Amino-2-oxopentanoate:2-oxoglutarate aminotransferase, EC 2.6.1.9
   2-Oxoglutarate + L-histidinol-phosphate <=> L-Glutamate + imidazole acetol-phosphate  (cytosol)

7. D-erythro-1-(Imidazol-4-yl)glycerol 3-phosphate hydro-lyase, EC 4.2.1.19
   D-erythro-imidazol-glycerol-phosphate => H2O + imidazole acetol-phosphate  (cytosol)

8. 4-imidazolone-5-propanoate amidohydrolase, EC 3.5.2.7
   H2O + 4-Imidazolone-5-propanoate => N-Formimino-L-glutamate  (cytosol)

9. L-Histidinol-phosphate phosphohydrolase, EC 3.1.3.15
   H2O + L-histidinol-phosphate => Phosphate + H+ + L-Histidinol  (cytosol)